One subsystem of AGORA2 Escherichia coli P0298942 7, a genome-scale metabolic model of Escherichia coli P0298942 7, version 2.01: 25 reactions and 35 genes.

1. aconitase (half-reaction A, Citrate hydro-lyase), EC 4.2.1.3
   Citrate ⇌ cis-Aconitate + H2O  (cytosol)
   Genes: ECP02989427_RS00540 or (ECP02989427_RS07280 and ECP02989427_RS07280)

2. aconitase (half-reaction B, Isocitrate hydro-lyase), EC 4.2.1.3
   cis-Aconitate + H2O ⇌ Isocitrate  (cytosol)
   Genes: ECP02989427_RS00540 or (ECP02989427_RS07280 and ECP02989427_RS07280)

3. isocitrate dehydrogenase NAD irreversible
   Isocitrate + NAD+ → 2-Oxoglutarate + CO2 + NADH  (cytosol)

4. 2-oxoglutarate dehydrogenase, EC 1.2.4.2
   2-Oxoglutarate + H+ + Thiamine diphosphate → 3-Carboxy-1-hydroxypropyl-ThPP + CO2  (cytosol)
   Genes: 1116144.3.107_13.peg or 1116144.3.776_11.peg or 1116144.3.777_12.peg

5. 3-Carboxy-1-hydroxypropyl-ThPP:lipoamide, EC 1.2.4.2
   3-Carboxy-1-hydroxypropyl-ThPP + lipoamide ⇌ S-Succinyldihydrolipoamide + Thiamine diphosphate  (cytosol)
   Genes: 1116144.3.107_13.peg or 1116144.3.776_11.peg or 1116144.3.777_12.peg

6. Isocitrate Dehydrogenase (NADP), EC 1.1.1.42
   Isocitrate + NADP+ → 2-Oxoglutarate + CO2 + NADPH  (cytosol)
   Genes: 1116144.3.1236_7.peg

7. Isocitrate lyase, EC 4.1.3.1
   Isocitrate → glyoxylate + Succinate  (cytosol)
   Genes: 1116144.3.4258_41.peg

8. succinate dehydrogenase
   FAD + Succinate → FADH2 + Fumarate  (cytosol)

9. fumarate reductase, EC 1.3.99.1
   Fumarate + Menaquinol 8 → Menaquinone 8 + Succinate  (cytosol)
   Genes: 1116144.3.4426_26.peg or 1116144.3.4427_24.peg or 1116144.3.4428_23.peg or 1116144.3.4429_22.peg

10. Malate dehydrogenase (menaquinone 8 as acceptor), EC 1.1.5.4
   L-malate + Menaquinone 8 → Menaquinol 8 + Oxaloacetate  (cytosol)
   Genes: 1116144.3.2366_40.peg

11. Malate Dehydrogenase, EC 1.1.1.299, 1.1.1.37
   L-malate + NAD+ ⇌ H+ + NADH + Oxaloacetate  (cytosol)
   Genes: 1116144.3.3497_38.peg

12. Oxaloacetate synthase, reversible, EC 2.3.3.1, 2.3.3.3, 4.1.3.7
   Citrate + CoA + H+ ⇌ Acetyl-CoA + H2O + Oxaloacetate  (cytosol)
   Genes: 1116144.3.769.peg

13. phosphoenolpyruvate carboxykinase, EC 4.1.1.49
   ATP + Oxaloacetate → ADP + CO2 + Phosphoenolpyruvate  (cytosol)

14. succinate dehydrogenase (irreversible) (menaquinone8)
   Menaquinone 8 + Succinate → Fumarate + Menaquinol 8  (cytosol)
   Genes: 1116144.3.4478_27.peg or 1116144.3.771_29.peg or 1116144.3.772_33.peg

15. fumarate reductase, EC 1.3.99.1
   2-Demethylmenaquinol 8 + Fumarate → 2-Demethylmenaquinone 8 + Succinate  (cytosol)
   Genes: 1116144.3.4426_26.peg or 1116144.3.4427_24.peg or 1116144.3.4428_23.peg or 1116144.3.4429_22.peg

16. succinate dehydrogenase (irreversible), EC 1.3.5.2
   Ubiquinone-8 + Succinate → Fumarate + Ubiquinol-8  (cytosol)
   Genes: 1116144.3.4478_27.peg or 1116144.3.771_29.peg or 1116144.3.772_33.peg

17. fumarate reductase, EC 1.3.99.1
   Fumarate + Ubiquinol-8 → Ubiquinone-8 + Succinate  (cytosol)

18. succinyl-CoA synthetase (ADP-forming), EC 6.2.1.5
   ATP + CoA + Succinate ⇌ ADP + phosphate + Succinyl-CoA  (cytosol)
   Genes: 1116144.3.778_21.peg or 1116144.3.779_20.peg

19. succinyl-CoA:enzyme N6-(dihydrolipoyl)lysine S-succinyltransferase, irreversible
   dihydrolipoamide + Succinyl-CoA → S-Succinyldihydrolipoamide + CoA  (cytosol)
   Genes: 1116144.3.107_13.peg or 1116144.3.776_11.peg or 1116144.3.777_12.peg

20. Fumarase, EC 4.2.1.2
   Fumarate + H2O ⇌ L-malate  (cytosol)
   Genes: 1116144.3.1724_36.peg or 1116144.3.1725_34.peg or 1116144.3.4380_35.peg or 1116144.3.4409_36.peg

21. (S)-Malate:FAD oxidoreductase, irreversible
   FAD + L-malate → FADH2 + Oxaloacetate  (cytosol)
   Genes: ECP02989427_RS11960

22. Malate dehydrogenase (ubiquinone 8 as acceptor), EC 1.1.5.4
   L-malate + Ubiquinone-8 → Oxaloacetate + Ubiquinol-8  (cytosol)
   Genes: 1116144.3.2366_40.peg

23. malic enzyme (NAD), EC 1.1.1.38
   L-malate + NAD+ → CO2 + NADH + Pyruvate  (cytosol)
   Genes: ECP02989427_RS08185

24. Citrate Lyase, EC 4.1.3.6
   Citrate → Acetate + Oxaloacetate  (cytosol)
   Genes: ECP02989427_RS03150 or ECP02989427_RS03145 or ECP02989427_RS03155

25. succinate dehyrdogenase, EC 1.3.99.1
   FADH2 + Ubiquinone-8 ⇌ FAD + Ubiquinol-8  (cytosol)
   Genes: ((ECP02989427_RS03865 or ECP02989427_RS22330 or ECP02989427_RS22590) and (ECP02989427_RS22325 or ECP02989427_RS03870)) or ECP02989427_RS03855 or ECP02989427_RS03860

Genes: 1116144.3.107_13.peg, 1116144.3.776_11.peg, 1116144.3.777_12.peg, ECP02989427_RS00540, ECP02989427_RS07280, ECP02989427_RS03150, ECP02989427_RS03145, ECP02989427_RS03155, 1116144.3.4426_26.peg, 1116144.3.4427_24.peg, 1116144.3.4428_23.peg, 1116144.3.4429_22.peg, 1116144.3.1724_36.peg, 1116144.3.1725_34.peg, 1116144.3.4380_35.peg, 1116144.3.4409_36.peg, 1116144.3.1236_7.peg, 1116144.3.4258_41.peg, ECP02989427_RS11960, 1116144.3.3497_38.peg, 1116144.3.2366_40.peg, ECP02989427_RS08185, 1116144.3.769.peg, ECP02989427_RS03865, ECP02989427_RS22330, ECP02989427_RS22590, ECP02989427_RS22325, ECP02989427_RS03870, ECP02989427_RS03855, ECP02989427_RS03860, 1116144.3.4478_27.peg, 1116144.3.771_29.peg, 1116144.3.772_33.peg, 1116144.3.778_21.peg, 1116144.3.779_20.peg

Subsystem: Citric acid cycle